1348662.3 (emmamglass/ProbioticsAndWomensHealth): Transport
Organism: Corynebacterium argentoratense DSM 44202
39 reactions.
The model file names no subsystems; reactions are grouped by the subsystem or pathway that their identifiers have in BiGG, VMH, KEGG or MetaCyc, so a group may be only a fragment of its pathway.

- Co2+ [extracellular] + H2O [extracellular] + ATP [cytosol] <-> ADP [cytosol] + Phosphate [cytosol] + H+ [cytosol] + Co2+ [cytosol]. Rxnbwi-115367.Ce, no gene assigned.
- L-Valine [extracellular] <-> L-Valine [cytosol]. Trans-Rxnbwi-115362.Ce.Maizeexp.Val_Val, no gene assigned.
- Nicotinamide [extracellular] <-> Nicotinamide [cytosol]. Nicotinamide Transport, no gene assigned.
- Oxaloacetate [extracellular] + H+ [extracellular] + 2 Na+ [extracellular] <-> CO2 [cytosol] + Pyruvate [cytosol] + 2 Na+ [cytosol]. Oxaloacetate Decarboxylase (na pump), no gene assigned.
- Oxaloacetate [extracellular] + H+ [extracellular] + Citrate [extracellular] <-> Oxaloacetate [cytosol] + H+ [cytosol] + Citrate [cytosol]. JM_Cre_733, no gene assigned.
- 2 Cl- [extracellular] + H+ [extracellular] <-> H+ [cytosol] + 2 Cl- [cytosol]. Chloride/Proton Antiport, no gene assigned.
- 2 H+ [extracellular] + 2 L-Leucine [extracellular] <-> 2 H+ [cytosol] + 2 L-Leucine [cytosol]. Cotransport of L-leucine and H+, no gene assigned.
- H2O [extracellular] + ATP [cytosol] + Mg [extracellular] -> ADP [cytosol] + Phosphate [cytosol] + H+ [cytosol] + Mg [cytosol]. Mg2+-Importing Atpase (EC 3.6.3.2, 7.2.2.m), no gene assigned.
- Pyridoxol [extracellular] <-> Pyridoxol [cytosol]. Vitamin B6 Transport (Plasma Membrane), no gene assigned.
- Thyminose [extracellular] + H2O [extracellular] + ATP [cytosol] -> ADP [cytosol] + Phosphate [cytosol] + H+ [cytosol] + Thyminose [cytosol]. Monosaccharide-Transporting Atpase (EC 3.6.3.17), no gene assigned.
- D-Fructose [extracellular] <-> D-Fructose [cytosol]. D-fructose transport via diffusion (extracellular to periplasm), no gene assigned.
- 3 ADP [cytosol] + 3 Phosphate [extracellular] + 14 H+ [extracellular] <-> 3 H2O [cytosol] + 3 ATP [cytosol] + 11 H+ [cytosol]. Light_rxn_2, no gene assigned.
- 2 L-Methionine [extracellular] + 2 H+ [extracellular] <-> 2 L-Methionine [cytosol] + 2 H+ [cytosol]. Cotransport of L-methionine and H+, no gene assigned.
- Mn2+ [extracellular] + H2O [extracellular] + ATP [cytosol] <-> Mn2+ [cytosol] + ADP [cytosol] + Phosphate [cytosol] + H+ [cytosol]. Abc-Type Manganese Permease Complex (EC 3.6.3.35, 3.A.1.15.-, 7.2.2.c), no gene assigned.
- H2O [extracellular] + ATP [cytosol] + L-Tyrosine [extracellular] -> ADP [cytosol] + Phosphate [cytosol] + H+ [cytosol] + L-Tyrosine [cytosol]. ATP phosphohydrolase (polar-amino-acid-importing) (EC 3.6.3.21), no gene assigned.
- H2O [extracellular] + ATP [cytosol] + Ca2+ [extracellular] <-> ADP [cytosol] + Phosphate [cytosol] + Ca2+ [cytosol] + H+ [cytosol]. calcium efflux  via ABC system (EC 3.6.3.-, 3.6.3.8, 7.2.2.h), no gene assigned.
- 2 L-Alanine [extracellular] + 2 H+ [extracellular] <-> 2 L-Alanine [cytosol] + 2 H+ [cytosol]. Cotransport of L-alanine and H+, no gene assigned.
- 2 L-Phenylalanine [extracellular] + 2 H+ [extracellular] <-> 2 L-Phenylalanine [cytosol] + 2 H+ [cytosol]. Cotransport of L-phenylalanine and H+, no gene assigned.
- PAN [extracellular] <-> PAN [cytosol]. Pantothenate transport via diffusion (extracellular to periplasm), no gene assigned.
- BIOT [extracellular] + H2O [extracellular] + ATP [cytosol] -> ADP [cytosol] + Phosphate [cytosol] + H+ [cytosol] + BIOT [cytosol]. Biotin ABC transporter, no gene assigned.
- Adenosine [extracellular] <-> Adenosine [cytosol]. adenosine transport via diffusion (extracellular to periplasm), no gene assigned.
- 2 NADPH [cytosol] + O2 [cytosol] + 14 H+ [cytosol] -> 2 H2O [extracellular] + 2 NADP [cytosol] + 12 H+ [extracellular]. Light_rxn_1, no gene assigned.
- Citrulline [extracellular] <-> Citrulline [cytosol]. TRANS-RXN-227.cm, no gene assigned.
- 2 H+ [extracellular] + 2 L-Histidine [extracellular] <-> 2 H+ [cytosol] + 2 L-Histidine [cytosol]. Cotransport of L-histidine and H+, no gene assigned.
- H2O [extracellular] + ATP [cytosol] + L-Tryptophan [extracellular] -> ADP [cytosol] + Phosphate [cytosol] + L-Tryptophan [cytosol] + H+ [cytosol]. Nonpolar-Amino-Acid-Transporting Atpase (EC 3.6.3.22), no gene assigned.
- L-Glutamate [extracellular] + L-Proline [extracellular] <-> L-Glutamate [cytosol] + L-Proline [cytosol]. -, no gene assigned.
- Thiamin [extracellular] <-> Thiamin [cytosol]. Thiamine transport via diffusion (extracellular to periplasm), no gene assigned.
- Riboflavin [extracellular] <-> Riboflavin [cytosol]. Riboflavin permease, no gene assigned.
- Folate [extracellular] <-> Folate [cytosol]. Folate Transport (Plasma Membrane), no gene assigned.
- L-Aspartate [extracellular] + Na+ [extracellular] <-> L-Aspartate [cytosol] + Na+ [cytosol]. Aspartate:Na+ symporter, no gene assigned.
- L-Arginine [extracellular] + L-Glutamine [extracellular] <-> L-Arginine [cytosol] + L-Glutamine [cytosol]. sodium independent glutamine/arginine exchange, no gene assigned.
- H+ [extracellular] + L-Asparagine [extracellular] <-> H+ [cytosol] + L-Asparagine [cytosol]. Trans-Rxnbwi-115637.Ce.Maizeexp.Asn_Asn, no gene assigned.
- 2 H+ [extracellular] + 2 L-Cysteine [extracellular] <-> 2 H+ [cytosol] + 2 L-Cysteine [cytosol]. Cotransport of L-cysteine and H+, no gene assigned.
- D-Glucose [extracellular] + Phosphoenolpyruvate [cytosol] -> Pyruvate [cytosol] + D-glucose-6-phosphate [cytosol]. D-Glucose Transport Via Pep:Pyr Pts, no gene assigned.
- L-Threonine [extracellular] <-> L-Threonine [cytosol]. L-threonine transport via diffusion (extracellular to periplasm), no gene assigned.
- H+ [extracellular] + L-Isoleucine [extracellular] <-> H+ [cytosol] + L-Isoleucine [cytosol]. Trans-Rxnbwi-115637.Ce.Maizeexp.Ile_Ile, no gene assigned.
- L-Lysine [extracellular] + H+ [extracellular] <-> L-Lysine [cytosol] + H+ [cytosol]. L-Lysine Transport Out Via Proton Antiport Reversible, no gene assigned.
- 2 L-Serine [extracellular] + 2 H+ [extracellular] <-> 2 L-Serine [cytosol] + 2 H+ [cytosol]. Cotransport of L-serine and H+, no gene assigned.
- 2 Glycine [extracellular] + 2 H+ [extracellular] <-> 2 Glycine [cytosol] + 2 H+ [cytosol]. Cotransport of L-glycine and H+, no gene assigned.